Pathway: Arginine biosynthesis - Enterobacter sp. SES19
KEGG pathway ente00220
Organism: Enterobacter sp. SES19 (Prokaryotes > Bacteria > Enterobacteria > Enterobacter)
Genes are placed on KEGG's reference pathway by orthology. The organism may not use every step.
Only part of this genome's gene assignments is listed here.
Class: Metabolism > Amino acid metabolism

Ornithine biosynthesis, glutamate => ornithine (module M00028, complete in this genome)
1) L-Glutamate => N-Acetyl-L-glutamate. Acetyl-CoA + L-Glutamate <=> CoA + N-Acetyl-L-glutamate (R00259, EC 2.3.1.1). Catalysed by amino-acid N-acetyltransferase: argA (GXP72_18480).
2) N-Acetyl-L-glutamate => N-Acetyl-L-glutamate 5-phosphate. ATP + N-Acetyl-L-glutamate <=> ADP + N-Acetyl-L-glutamate 5-phosphate (R02649, EC 2.7.2.8). Catalysed by acetylglutamate kinase: argB (GXP72_22150).
3) N-Acetyl-L-glutamate 5-phosphate => N-Acetyl-L-glutamate 5-semialdehyde. N-Acetyl-L-glutamate 5-semialdehyde + Orthophosphate + NADP+ <=> N-Acetyl-L-glutamate 5-phosphate + NADPH + H+ (R03443, EC 1.2.1.38). Catalysed by N-acetyl-gamma-glutamyl-phosphate reductase: argC (GXP72_22155).
4) N-Acetyl-L-glutamate 5-semialdehyde => N-Acetylornithine. N-Acetylornithine + 2-Oxoglutarate <=> N-Acetyl-L-glutamate 5-semialdehyde + L-Glutamate (R02283, EC 2.6.1.11). Catalysed by acetylornithine/N-succinyldiaminopimelate aminotransferase: GXP72_21045.
5) N-Acetylornithine => L-Ornithine. N-Acetylornithine + H2O <=> Acetate + L-Ornithine (R00669, EC 3.5.1.16). Catalysed by acetylornithine deacetylase: argE (GXP72_22160).

Arginine biosynthesis, ornithine => arginine (module M00844, complete in this genome)
1) Carbamoyl phosphate + L-Ornithine => L-Citrulline. Carbamoyl phosphate + L-Ornithine <=> Orthophosphate + L-Citrulline (R01398, EC 2.1.3.3). Catalysed by ornithine carbamoyltransferase: argF (GXP72_02620), argF (GXP72_02675).
2) L-Citrulline + L-Aspartate => N-(L-Arginino)succinate. ATP + L-Citrulline + L-Aspartate <=> AMP + Diphosphate + N-(L-Arginino)succinate (R01954, EC 6.3.4.5). Catalysed by argininosuccinate synthase: argG (GXP72_20155).
3) N-(L-Arginino)succinate => L-Arginine + Fumarate. N-(L-Arginino)succinate <=> Fumarate + L-Arginine (R01086, EC 4.3.2.1). Catalysed by argininosuccinate lyase: argH (GXP72_22145).

Ornithine-ammonia cycle (module M00978, partly present)
1) Ammonia => L-Glutamine. ATP + L-Glutamate + Ammonia <=> ADP + Orthophosphate + L-Glutamine (R00253, EC 6.3.1.2). Catalysed by glutamine synthetase: glnA (GXP72_22450).
2) L-Glutamine => Carbamoyl phosphate. 2 ATP + L-Glutamine + HCO3- + H2O <=> 2 ADP + Orthophosphate + L-Glutamate + Carbamoyl phosphate (R00575, EC 6.3.5.5). Catalysed by carbamoyl-phosphate synthase large subunit: carB (GXP72_03445); carbamoyl-phosphate synthase small subunit: carA (GXP72_03440).
3) Carbamoyl phosphate => L-Citrulline. Reaction R01398 (argF), as in step 1 of module M00844.
4) L-Citrulline => N-(L-Arginino)succinate. Reaction R01954 (argG), as in step 2 of module M00844.
5) N-(L-Arginino)succinate => L-Arginine. Reaction R01086 (argH), as in step 3 of module M00844.
6) L-Arginine => CO2 + Ammonia. Reaction R13308.

Further reactions
N-Acetyl-L-citrulline => L-Citrulline. N-Acetyl-L-citrulline + H2O <=> Acetate + L-Citrulline (R09107, EC 3.5.1.16). Catalysed by acetylornithine deacetylase: argE.
L-Glutamate <=> Ammonia. L-Glutamate + NADP+ + H2O <=> 2-Oxoglutarate + Ammonia + NADPH + H+ (R00248, EC 1.4.1.4). Catalysed by glutamate dehydrogenase (NADP+): gdhA (GXP72_09125).
L-Arginine <=> L-Citrulline. L-Arginine + H2O <=> L-Citrulline + Ammonia (R00552, EC 3.5.3.6). Catalysed by arginine deiminase: arcA (GXP72_02630).
L-Glutamine => Ammonia. L-Glutamine + H2O <=> L-Glutamate + Ammonia (R00256, EC 3.5.1.2, 6.3.5.5). Catalysed by glutaminase: glsA (GXP72_07950), glsB (GXP72_11375); carbamoyl-phosphate synthase large subunit: carB; carbamoyl-phosphate synthase small subunit: carA.
Urea => Ammonia + HCO3-. Urea + 2 H2O <=> HCO3- + 2 Ammonia (R13420, EC 3.5.1.5). Catalysed by urease subunit alpha: ureC (GXP72_19485).
2-Oxoglutarate => L-Glutamate. L-Alanine + 2-Oxoglutarate <=> Pyruvate + L-Glutamate (R00258, EC 2.6.1.2). Catalysed by alanine-synthesizing transaminase: alaA (GXP72_15985).
2-Oxoglutarate => L-Glutamate. L-Aspartate + 2-Oxoglutarate <=> Oxaloacetate + L-Glutamate (R00355, EC 2.6.1.1). Catalysed by aspartate aminotransferase: aspC (GXP72_07660).

Modules complete in this genome
Ornithine biosynthesis, glutamate => ornithine (M00028)
Arginine biosynthesis, ornithine => arginine (M00844)
